Amino sugar and nucleotide sugar metabolism in Polynucleobacter necessarius subsp. asymbioticus (strain DSM 18221 / CIP 109841 / QLW-P1DMWA-1)
Subsystem of Path2Models BMID000000140224, a genome-scale metabolic model of Polynucleobacter necessarius subsp. asymbioticus (strain DSM 18221 / CIP 109841 / QLW-P1DMWA-1). It holds 22 reactions and 15 genes.
The model assigns no subsystems; reactions are grouped by the KEGG pathway of their KEGG reaction, so a group may be only a fragment of its pathway. Arrows are two-way because the pipeline did not curate directions.

1. GDP-L-fucose:NADP+ 4-oxidoreductase (3,5-epimerizing) (MNXR2597_i), EC 1.1.1.271
   H(+) + GDP-4-dehydro-6-deoxy-alpha-D-mannose(2-) + NADPH <-> GDP-beta-L-fucose(2-) + NADP(+)  (intracellular)
   Genes: fcl

2. UDP-N-acetylmuramate:NADP+ oxidoreductase (MNXR55988_i), EC 1.1.1.158
   H(+) + UDP-N-acetyl-3-O-(1-carboxylatovinyl)-alpha-D-glucosamine + NADPH <-> NADP(+) + UDP-N-acetyl-alpha-D-muramate  (intracellular)
   Genes: murB

3. CDP-4-dehydro-3,6-dideoxy-D-glucose:NADP+ 3-oxydoreductase (MNXR15327_i), EC 1.17.1.1
   H(+) + CDP-4-dehydro-6-deoxy-D-glucose(2-) + NADPH <-> CDP-4-dehydro-3,6-dideoxy-D-glucose(2-) + H2O + NADP(+)  (intracellular)
   Genes: PNUC_RS08965

4. CDP-4-dehydro-3,6-dideoxy-D-glucose:NAD+ 3-oxydoreductase (MNXR15326_i), EC 1.17.1.1
   H(+) + NADH(2-) + CDP-4-dehydro-6-deoxy-D-glucose(2-) <-> CDP-4-dehydro-3,6-dideoxy-D-glucose(2-) + H2O + NAD(+)  (intracellular)
   Genes: PNUC_RS08965

5. UDP-glucose:NAD+ 6-oxidoreductase (MNXR24865_i), EC 1.1.1.22
   H2O + UDP-D-glucose(2-) + 2 NAD(+) <-> 3 H(+) + 2 NADH(2-) + UDP-alpha-D-glucuronate(3-)  (intracellular)
   Genes: PNUC_RS02625

6. UDP-N-acetylmuramate:NADP+ oxidoreductase (MNXR56251_i), EC 1.1.1.158
   H(+) + NADH(2-) + UDP-N-acetyl-3-O-(1-carboxylatovinyl)-alpha-D-glucosamine <-> UDP-N-acetyl-alpha-D-muramate + NAD(+)  (intracellular)
   Genes: murB

7. GDP-mannose 4,6-hydro-lyase (GDP-4-dehydro-6-deoxy-D-mannose-forming) (MNXR2783_i), EC 4.2.1.47
   H2O + GDP-4-dehydro-6-deoxy-alpha-D-mannose(2-) <-> GDP-alpha-D-mannose  (intracellular)
   Genes: gmd

8. GTP:alpha-D-mannose-1-phosphate guanylyltransferase (MNXR3412_i), EC 2.7.7.13
   H(+) + GTP + alpha-D-mannose 1-phosphate(2-) <-> diphosphate(3-) + GDP-alpha-D-mannose  (intracellular)
   Genes: PNUC_RS01585

9. GDP:D-mannose-1-phosphate guanylyltransferase (MNXR55693_i), EC 2.7.7.22
   H(+) + GDP-alpha-D-mannose + phosphate <-> H(+) + GDP(2-) + alpha-D-mannose 1-phosphate(2-)  (intracellular)
   Genes: PNUC_RS01585

10. D-mannose 6-phosphate 1,6-phosphomutase (MNXR4351_i), EC 5.4.2.8
   alpha-D-mannose 1-phosphate(2-) <-> D-mannopyranose 6-phosphate(2-)  (intracellular)
   Genes: PNUC_RS05710

11. D-mannose-6-phosphate aldose-ketose-isomerase (MNXR35641_i), EC 5.3.1.8
   beta-D-fructofuranose 6-phosphate(2-) <-> D-mannopyranose 6-phosphate(2-)  (intracellular)
   Genes: PNUC_RS01585

12. UTP:alpha-D-glucose-1-phosphate uridylyltransferase (MNXR37123_i), EC 2.7.7.9
   H(+) + diphosphate(3-) + UDP-D-glucose(2-) <-> H(+) + UTP (3-) + alpha-D-glucose 1-phosphate(2-)  (intracellular)
   Genes: galU

13. alpha-D-Glucose 1-phosphate 1,6-phosphomutase (MNXR34277_i), EC 5.4.2.10, 5.4.2.2, 5.4.2.5, 5.4.2.6, 5.4.2.8
   alpha-D-glucose 6-phosphate(2-) <-> alpha-D-glucose 1-phosphate(2-)  (intracellular)
   Genes: PNUC_RS05710

14. UTP:N-acetyl-alpha-D-glucosamine-1-phosphate uridylyltransferase (MNXR5200_i), EC 2.7.7.23
   H(+) + diphosphate(3-) + UDP-N-acetyl-alpha-D-glucosamine(2-) <-> H(+) + UTP (3-) + N-acetyl-alpha-D-glucosamine 1-phosphate(2-)  (intracellular)
   Genes: glmU

15. Acetyl-CoA:D-glucosamine-1-phosphate N-acetyltransferase (MNXR2417_i), EC 2.3.1.157
   H(+) + CoA + N-acetyl-alpha-D-glucosamine 1-phosphate(2-) <-> acetyl-CoA(4-) + alpha-D-glucosamine 1-phosphate(1-)  (intracellular)
   Genes: glmU

16. D-Glucosamine 1-phosphate 1,6-phosphomutase (MNXR4183_i), EC 5.4.2.10, 5.4.2.2
   alpha-D-glucosamine 1-phosphate(1-) <-> 2-ammonio-2-deoxy-D-glucopyranose 6-phosphate(1-)  (intracellular)
   Genes: glmM

17. L-glutamine:D-fructose-6-phosphate isomerase (deaminating) (MNXR37162_i), EC 2.6.1.16
   L-glutamine zwitterion + beta-D-fructofuranose 6-phosphate(2-) <-> 2-ammonio-2-deoxy-D-glucopyranose 6-phosphate(1-) + L-glutamate  (intracellular)
   Genes: glmS

18. D-glucosamine-6-phosphate aminohydrolase (ketol isomerizing) (MNXR37125_i), EC 3.5.99.6
   H2O + 2-ammonio-2-deoxy-D-glucopyranose 6-phosphate(1-) <-> NH4(+) + beta-D-fructofuranose 6-phosphate(2-)  (intracellular)
   Genes: glmS

19. alpha-D-Glucose 6-phosphate ketol-isomerase (MNXR35757_i), EC 5.3.1.9
   beta-D-fructofuranose 6-phosphate(2-) <-> alpha-D-glucose 6-phosphate(2-)  (intracellular)
   Genes: pgi

20. UDP-4-deoxy-4-formamido-L-arabinose:undecaprenyl-phosphate 4-deoxy-4-formamido-L-arabinosyltransferase (MNXR57352_i), EC 2.4.2.-, 2.7.8.30, 2.7.8.-
   UDP-4-deoxy-4-formamido-beta-L-arabinose + ditrans,octacis-undecaprenyl phosphate <-> 4-deoxy-4-formamido-alpha-L-arabinopyranosyl di-trans,octa-cis-undecaprenyl phosphate + UDP  (intracellular)
   Genes: PNUC_RS02275

21. Phosphoenolpyruvate:UDP-N-acetyl-D-glucosamine 1-carboxyvinyl-transferase (MNXR55980_i), EC 2.5.1.7
   UDP-N-acetyl-alpha-D-glucosamine(2-) + phosphoenolpyruvate <-> UDP-N-acetyl-3-O-(1-carboxylatovinyl)-alpha-D-glucosamine + phosphate  (intracellular)
   Genes: murA

22. chitobiose N-acetylglucosaminohydrolase (MNXR5635_i), EC 3.2.1.52
   N,N'-diacetylchitobiose + H2O <-> 2 N-acetyl-D-glucosamine  (intracellular)
   Genes: nagZ